Pathway: Microbial metabolism in diverse environments - Methanobrevibacter sp. YE315
KEGG pathway meye01120
Organism: Methanobrevibacter sp. YE315 (Prokaryotes > Archaea > Methanobacteriota > Methanobrevibacter)
The steps and any description are KEGG's general ones. This genome's genes are matched to them by orthology.
Class: Pathway map

[2-Oxocarboxylic acid chain extension, 2-oxoglutarate => 2-oxoadipate => 2-oxopimelate => 2-oxosuberate (module M00608, complete in this genome)]
1. 2-Oxoglutarate + Acetyl-CoA <=> (R)-2-Hydroxybutane-1,2,4-tricarboxylate. Acetyl-CoA + H2O + 2-Oxoglutarate <=> (R)-2-Hydroxybutane-1,2,4-tricarboxylate + CoA (R00271, EC 2.3.3.14). Catalysed by methanogen homocitrate synthase: aksA (TL18_01070).
2. (R)-2-Hydroxybutane-1,2,4-tricarboxylate <=> (Z)-But-1-ene-1,2,4-tricarboxylate. (R)-2-Hydroxybutane-1,2,4-tricarboxylate <=> (Z)-But-1-ene-1,2,4-tricarboxylate + H2O (R03444, EC 4.2.1.114). Catalysed by methanogen homoaconitase large subunit: TL18_01065; methanogen homoaconitase small subunit: TL18_07930.
3. (Z)-But-1-ene-1,2,4-tricarboxylate <=> Homoisocitrate. Homoisocitrate <=> (Z)-But-1-ene-1,2,4-tricarboxylate + H2O (R04371, EC 4.2.1.114). Catalysed by methanogen homoaconitase large subunit: TL18_01065; methanogen homoaconitase small subunit: TL18_07930.
  Alternative to steps 2-3: (R)-2-Hydroxybutane-1,2,4-tricarboxylate <=> Homoisocitrate (R09720, EC 4.2.1.114). Catalysed by methanogen homoaconitase large subunit: TL18_01065; methanogen homoaconitase small subunit: TL18_07930.
4. Homoisocitrate <=> 2-Oxoadipate. Homoisocitrate + NAD+ <=> 2-Oxoadipate + CO2 + NADH + H+ (R01934, EC 1.1.1.87). Catalysed by methanogen homoisocitrate dehydrogenase: TL18_03130.
5. 2-Oxoadipate + Acetyl-CoA <=> (R)-(Homo)2-citrate. 2-Oxoadipate + Acetyl-CoA + H2O <=> (R)-(Homo)2-citrate + CoA (R08331, EC 2.3.3.-). Catalysed by methanogen homocitrate synthase: aksA.
6. (R)-(Homo)2-citrate <=> cis-(Homo)2-aconitate. (R)-(Homo)2-citrate <=> cis-(Homo)2-aconitate + H2O (R10392, EC 4.2.1.114). Catalysed by methanogen homoaconitase large subunit: TL18_01065; methanogen homoaconitase small subunit: TL18_07930.
7. cis-(Homo)2-aconitate <=> (-)-threo-Iso(homo)2-citrate. cis-(Homo)2-aconitate + H2O <=> (-)-threo-Iso(homo)2-citrate (R10393, EC 4.2.1.114). Catalysed by methanogen homoaconitase large subunit: TL18_01065; methanogen homoaconitase small subunit: TL18_07930.
  Alternative to steps 6-7: (R)-(Homo)2-citrate <=> (-)-threo-Iso(homo)2-citrate (R10391, EC 4.2.1.114). Catalysed by methanogen homoaconitase large subunit: TL18_01065; methanogen homoaconitase small subunit: TL18_07930.
8. (-)-threo-Iso(homo)2-citrate <=> 2-Oxopimelate. (-)-threo-Iso(homo)2-citrate + NAD+ <=> 2-Oxopimelate + CO2 + NADH + H+ (R08214, EC 1.1.1.-). Catalysed by methanogen homoisocitrate dehydrogenase: TL18_03130.
9. 2-Oxopimelate + Acetyl-CoA <=> (R)-(Homo)3-citrate. 2-Oxopimelate + Acetyl-CoA + H2O <=> (R)-(Homo)3-citrate + CoA (R08332, EC 2.3.3.-). Catalysed by methanogen homocitrate synthase: aksA.
10. (R)-(Homo)3-citrate <=> cis-(Homo)3-aconitate. (R)-(Homo)3-citrate <=> cis-(Homo)3-aconitate + H2O (R10395, EC 4.2.1.114). Catalysed by methanogen homoaconitase large subunit: TL18_01065; methanogen homoaconitase small subunit: TL18_07930.
11. cis-(Homo)3-aconitate <=> (-)-threo-Iso(homo)3-citrate. cis-(Homo)3-aconitate + H2O <=> (-)-threo-Iso(homo)3-citrate (R10396, EC 4.2.1.114). Catalysed by methanogen homoaconitase large subunit: TL18_01065; methanogen homoaconitase small subunit: TL18_07930.
  Alternative to steps 10-11: (R)-(Homo)3-citrate <=> (-)-threo-Iso(homo)3-citrate (R10394, EC 4.2.1.114). Catalysed by methanogen homoaconitase large subunit: TL18_01065; methanogen homoaconitase small subunit: TL18_07930.
12. (-)-threo-Iso(homo)3-citrate <=> 2-Oxosuberate. (-)-threo-Iso(homo)3-citrate + NAD+ <=> 2-Oxosuberate + CO2 + NADH + H+ (R08215, EC 1.1.1.-). Catalysed by methanogen homoisocitrate dehydrogenase: TL18_03130.

[Methanogenesis, CO2 => methane (module M00567, complete in this genome)]
1. CO2 <=> Formylmethanofuran. Formylmethanofuran + 2 Oxidized ferredoxin + H2O <=> Methanofuran + 2 Reduced ferredoxin + CO2 + 2 H+ (R03015, EC 1.2.7.12). Catalysed by formylmethanofuran dehydrogenase subunit A: TL18_00985; formylmethanofuran dehydrogenase subunit B: TL18_00980; formylmethanofuran dehydrogenase subunit C: TL18_00990; formylmethanofuran dehydrogenase subunit D: TL18_00975; 4Fe-4S ferredoxin: TL18_00960; 4Fe-4S ferredoxin: TL18_00955, TL18_00965, TL18_07570; 4Fe-4S ferredoxin: TL18_00970.
2. Formylmethanofuran <=> 5-Formyl-5,6,7,8-tetrahydromethanopterin. Formylmethanofuran + 5,6,7,8-Tetrahydromethanopterin <=> Methanofuran + 5-Formyl-5,6,7,8-tetrahydromethanopterin (R03390, EC 2.3.1.101). Catalysed by formylmethanofuran--tetrahydromethanopterin N-formyltransferase: TL18_03515, TL18_09675.
3. 5-Formyl-5,6,7,8-tetrahydromethanopterin <=> 5,10-Methenyltetrahydromethanopterin. 5,10-Methenyltetrahydromethanopterin + H2O <=> 5-Formyl-5,6,7,8-tetrahydromethanopterin + H+ (R03464, EC 3.5.4.27). Catalysed by methenyltetrahydromethanopterin cyclohydrolase: TL18_04360.
4. 5,10-Methenyltetrahydromethanopterin => 5,10-Methylenetetrahydromethanopterin. 5,10-Methylenetetrahydromethanopterin + Coenzyme F420 + H+ <=> 5,10-Methenyltetrahydromethanopterin + Reduced coenzyme F420 (R04456, EC 1.5.98.1). Catalysed by methylenetetrahydromethanopterin dehydrogenase: TL18_10280. Alternatively: 5,10-Methenyltetrahydromethanopterin + Hydrogen <=> 5,10-Methylenetetrahydromethanopterin + H+ (R04455, EC 1.12.98.2). Catalysed by 5,10-methenyltetrahydromethanopterin hydrogenase: TL18_01650, TL18_01655.
5. 5,10-Methylenetetrahydromethanopterin <=> 5-Methyl-5,6,7,8-tetrahydromethanopterin. 5,10-Methylenetetrahydromethanopterin + Reduced coenzyme F420 <=> 5-Methyl-5,6,7,8-tetrahydromethanopterin + Coenzyme F420 (R04464, EC 1.5.98.2). Catalysed by 5,10-methylenetetrahydromethanopterin reductase: TL18_02180.
6. 5-Methyl-5,6,7,8-tetrahydromethanopterin + Coenzyme M => 2-(Methylthio)ethanesulfonate. 5-Methyl-5,6,7,8-tetrahydromethanopterin + Coenzyme M + 2 Sodium cation(side 1) <=> 5,6,7,8-Tetrahydromethanopterin + 2-(Methylthio)ethanesulfonate + 2 Sodium cation(side 2) (R04347, EC 7.2.1.4). Catalysed by tetrahydromethanopterin S-methyltransferase subunit A: TL18_08555, TL18_09295; tetrahydromethanopterin S-methyltransferase subunit B: TL18_09300; tetrahydromethanopterin S-methyltransferase subunit C: TL18_09305; tetrahydromethanopterin S-methyltransferase subunit D: TL18_09310; tetrahydromethanopterin S-methyltransferase subunit E: TL18_09315; tetrahydromethanopterin S-methyltransferase subunit F: TL18_09290; tetrahydromethanopterin S-methyltransferase subunit G: TL18_09285; tetrahydromethanopterin S-methyltransferase subunit H: TL18_09280.
7. 2-(Methylthio)ethanesulfonate + Coenzyme B <=> Methane + Coenzyme M 7-mercaptoheptanoylthreonine-phosphate heterodisulfide. Coenzyme B + 2-(Methylthio)ethanesulfonate <=> Coenzyme M 7-mercaptoheptanoylthreonine-phosphate heterodisulfide + Methane (R04541, EC 2.8.4.1). Catalysed by methyl-coenzyme M reductase alpha subunit: TL18_09320; methyl-coenzyme M reductase beta subunit: TL18_09340; methyl-coenzyme M reductase gamma subunit: TL18_09325.
8. Coenzyme M 7-mercaptoheptanoylthreonine-phosphate heterodisulfide <=> Coenzyme B + Coenzyme M. Coenzyme B + Coenzyme M + 2 Oxidized ferredoxin <=> Coenzyme M 7-mercaptoheptanoylthreonine-phosphate heterodisulfide + 2 Reduced ferredoxin + 2 H+ (R11931, EC 1.8.7.3). Catalysed by heterodisulfide reductase subunit A2: TL18_00375; heterodisulfide reductase subunit B2: TL18_07635; heterodisulfide reductase subunit C2: TL18_07640; heterodisulfide reductase subunit A1: TL18_05450; heterodisulfide reductase subunit B1: TL18_05455; heterodisulfide reductase subunit C1: TL18_05460. Alternatively: Coenzyme B + Coenzyme M + 2 Coenzyme F420 + 2 Reduced ferredoxin + 2 H+ <=> Coenzyme M 7-mercaptoheptanoylthreonine-phosphate heterodisulfide + 2 Reduced coenzyme F420 + 2 Oxidized ferredoxin (R11928, EC 1.8.98.4). Catalysed by heterodisulfide reductase subunit A2: TL18_00375; heterodisulfide reductase subunit B2: TL18_07635; heterodisulfide reductase subunit C2: TL18_07640. Alternatively: Coenzyme B + Coenzyme M + 2 Reduced ferredoxin + 2 H+ <=> Coenzyme M 7-mercaptoheptanoylthreonine-phosphate heterodisulfide + 2 Oxidized ferredoxin + 2 Hydrogen (R11943, EC 1.8.98.5). Catalysed by heterodisulfide reductase subunit A2: TL18_00375; heterodisulfide reductase subunit B2: TL18_07635; heterodisulfide reductase subunit C2: TL18_07640; F420-non-reducing hydrogenase large subunit: TL18_09240; F420-non-reducing hydrogenase iron-sulfur subunit: TL18_01680, TL18_09250; F420-non-reducing hydrogenase small subunit: TL18_09245. Alternatively: Coenzyme B + Coenzyme M + 2 Reduced ferredoxin + 2 CO2 + 2 H+ <=> Coenzyme M 7-mercaptoheptanoylthreonine-phosphate heterodisulfide + 2 Oxidized ferredoxin + 2 Formate (R11944, EC 1.8.98.6). Catalysed by formate dehydrogenase (coenzyme F420) beta subunit: TL18_00925, TL18_01675; heterodisulfide reductase subunit A2: TL18_00375; heterodisulfide reductase subunit B2: TL18_07635; heterodisulfide reductase subunit C2: TL18_07640; F420-non-reducing hydrogenase iron-sulfur subunit: TL18_01680, TL18_09250; formate dehydrogenase (coenzyme F420) alpha subunit: TL18_01670.

[F420 biosynthesis, archaea (module M00378, complete in this genome)]
1. 5-Amino-6-(1-D-ribitylamino)uracil <=> 5-Amino-5-(4-hydroxybenzyl)-6-(D-ribitylimino)-5,6-dihydrouracil. 5-Amino-6-(1-D-ribitylamino)uracil + L-Tyrosine + S-Adenosyl-L-methionine <=> 5-Amino-5-(4-hydroxybenzyl)-6-(D-ribitylimino)-5,6-dihydrouracil + Iminoglycine + L-Methionine + 5'-Deoxyadenosine (R12161, EC 2.5.1.147). Catalysed by 5-amino-6-(D-ribitylamino)uracil---L-tyrosine 4-hydroxyphenyl transferase: cofH (TL18_05430).
2. 5-Amino-5-(4-hydroxybenzyl)-6-(D-ribitylimino)-5,6-dihydrouracil <=> 7,8-Didemethyl-8-hydroxy-5-deazariboflavin. 5-Amino-5-(4-hydroxybenzyl)-6-(D-ribitylimino)-5,6-dihydrouracil + S-Adenosyl-L-methionine <=> 7,8-Didemethyl-8-hydroxy-5-deazariboflavin + Ammonia + L-Methionine + 5'-Deoxyadenosine (R12162, EC 4.3.1.32). Catalysed by 7,8-didemethyl-8-hydroxy-5-deazariboflavin synthase: cofG (TL18_09420).
3. New starting compound: (2S)-2-Phospholactate <=> (2S)-Lactyl-2-diphospho-5'-guanosine. (2S)-2-Phospholactate + GTP <=> (2S)-Lactyl-2-diphospho-5'-guanosine + Diphosphate (R09397, EC 2.7.7.68). Catalysed by 2-phospho-L-lactate/phosphoenolpyruvate guanylyltransferase: TL18_06430.
4. (2S)-Lactyl-2-diphospho-5'-guanosine + 7,8-Didemethyl-8-hydroxy-5-deazariboflavin <=> Coenzyme F420-0. 7,8-Didemethyl-8-hydroxy-5-deazariboflavin + (2S)-Lactyl-2-diphospho-5'-guanosine <=> Coenzyme F420-0 + GMP (R09398, EC 2.7.8.28). Catalysed by LPPG:FO 2-phospho-L-lactate transferase: TL18_09140.
5. Coenzyme F420-0 <=> Coenzyme F420-1. Coenzyme F420-0 + GTP + L-Glutamate <=> Coenzyme F420-1 + GDP + Orthophosphate (R09399, EC 6.3.2.31). Catalysed by coenzyme F420-0:L-glutamate ligase / coenzyme F420-1:gamma-L-glutamate ligase: TL18_09145.
6. Coenzyme F420-1 <=> Coenzyme F420. Coenzyme F420-1 + GTP + L-Glutamate <=> Coenzyme F420 + GDP + Orthophosphate (R09400, EC 6.3.2.34). Catalysed by coenzyme F420-0:L-glutamate ligase / coenzyme F420-1:gamma-L-glutamate ligase: TL18_09145.

[Coenzyme M biosynthesis (module M00358, complete in this genome)]
1. Phosphoenolpyruvate <=> (2R)-O-Phospho-3-sulfolactate. (2R)-O-Phospho-3-sulfolactate <=> Sulfite + Phosphoenolpyruvate (R07476, EC 4.4.1.19). Catalysed by phosphosulfolactate synthase: TL18_05470.
2. (2R)-O-Phospho-3-sulfolactate <=> (2R)-3-Sulfolactate. (2R)-O-Phospho-3-sulfolactate + H2O <=> (2R)-3-Sulfolactate + Orthophosphate (R05789, EC 3.1.3.71). Catalysed by 2-phosphosulfolactate phosphatase: TL18_09360.
3. (2R)-3-Sulfolactate <=> 3-Sulfopyruvate. (2R)-3-Sulfolactate + NAD+ <=> 3-Sulfopyruvate + NADH + H+ (R07136, EC 1.1.1.337, 1.1.1.37). Catalysed by malate dehydrogenase: TL18_05160; L-2-hydroxycarboxylate dehydrogenase (NAD+): TL18_09445.
4. 3-Sulfopyruvate <=> Sulfoacetaldehyde. 3-Sulfopyruvate <=> Sulfoacetaldehyde + CO2 (R05774, EC 4.1.1.79). Catalysed by sulfopyruvate decarboxylase subunit alpha: TL18_05435; sulfopyruvate decarboxylase subunit beta: TL18_05440.
5. Sulfoacetaldehyde <=> Coenzyme M. [Protein]-S-sulfanyl-L-cysteine + Sulfoacetaldehyde + 4 Reduced ferredoxin + 4 H+ <=> [Protein]-L-cysteine + Coenzyme M + 4 Oxidized ferredoxin (R09153, EC 2.8.1.17). Catalysed by sulfoacetaldehyde sulfurtransferase: TL18_05465.

[Pentose phosphate pathway, archaea, fructose-6P => ribose-5P (module M00580, complete in this genome)]
1. D-Fructose 6-phosphate <=> D-arabino-Hex-3-ulose 6-phosphate. D-arabino-Hex-3-ulose 6-phosphate <=> D-Fructose 6-phosphate (R05339, EC 5.3.1.27). Catalysed by 6-phospho-3-hexuloisomerase: TL18_00870.
2. D-arabino-Hex-3-ulose 6-phosphate <=> D-Ribulose 5-phosphate. D-Ribulose 5-phosphate + Formaldehyde <=> D-arabino-Hex-3-ulose 6-phosphate (R05338, EC 4.1.2.43). Catalysed by 3-hexulose-6-phosphate synthase: TL18_02745; bifunctional enzyme Fae/Hps: TL18_10355.
3. D-Ribulose 5-phosphate <=> D-Ribose 5-phosphate. D-Ribose 5-phosphate <=> D-Ribulose 5-phosphate (R01056, EC 5.3.1.6). Catalysed by ribose 5-phosphate isomerase A: TL18_06410.

[Incomplete reductive citrate cycle, acetyl-CoA => oxoglutarate (module M00620, partly present)]
1. Acetyl-CoA <=> Pyruvate. 2 Reduced ferredoxin + Acetyl-CoA + CO2 + 2 H+ <=> 2 Oxidized ferredoxin + Pyruvate + CoA (R01196, EC 1.2.7.1, 1.2.7.11). Catalysed by pyruvate ferredoxin oxidoreductase alpha subunit: porA (TL18_02110); pyruvate ferredoxin oxidoreductase beta subunit: TL18_02105; pyruvate ferredoxin oxidoreductase delta subunit: TL18_02115; pyruvate ferredoxin oxidoreductase gamma subunit: TL18_02120; 2-oxoglutarate/2-oxoacid ferredoxin oxidoreductase subunit alpha: TL18_08825; 2-oxoglutarate/2-oxoacid ferredoxin oxidoreductase subunit beta: TL18_08820.
2. Pyruvate <=> Oxaloacetate. ATP + Pyruvate + HCO3- <=> ADP + Orthophosphate + Oxaloacetate (R00344, EC 6.4.1.1). Catalysed by pyruvate carboxylase subunit A: TL18_07510; pyruvate carboxylase subunit B: TL18_08900.
3. Oxaloacetate <=> (S)-Malate. (S)-Malate + NAD+ <=> Oxaloacetate + NADH + H+ (R00342, EC 1.1.1.37). Catalysed by malate dehydrogenase: TL18_05160.
4. (S)-Malate <=> Fumarate. (S)-Malate <=> Fumarate + H2O (R01082, EC 4.2.1.2). Catalysed by fumarate hydratase subunit alpha: TL18_02090, TL18_02645; fumarate hydratase subunit beta: TL18_07530, TL18_08835.
5. Fumarate <=> Succinate. Fumarate + Coenzyme M + Coenzyme B <=> Succinate + Coenzyme M 7-mercaptoheptanoylthreonine-phosphate heterodisulfide (R10660, EC 1.3.4.1). Catalysed by fumarate reductase (CoM/CoB) subunit A: sdhA (TL18_00105); fumarate reductase (CoM/CoB) subunit B: TL18_02920.
6. Succinate <=> Succinyl-CoA. ATP + Succinate + CoA <=> ADP + Orthophosphate + Succinyl-CoA (R00405, EC 6.2.1.5). Catalysed by succinyl-CoA synthetase alpha subunit: TL18_06180; succinyl-CoA synthetase beta subunit: TL18_08810.
7. Succinyl-CoA <=> 2-Oxoglutarate. 2 Reduced ferredoxin + Succinyl-CoA + CO2 + 2 H+ <=> 2 Oxidized ferredoxin + 2-Oxoglutarate + CoA (R01197, EC 1.2.7.11, 1.2.7.3). Catalysed by 2-oxoglutarate/2-oxoacid ferredoxin oxidoreductase subunit alpha: TL18_08825; 2-oxoglutarate/2-oxoacid ferredoxin oxidoreductase subunit beta: TL18_08820; 2-oxoglutarate ferredoxin oxidoreductase subunit gamma: TL18_08815.

[Coenzyme F430 biosynthesis, sirohydrochlorin => coenzyme F430 (module M00836, partly present)]
1. Sirohydrochlorin <=> Nickel-sirohydrochlorin. Sirohydrochlorin + Nickel(2+) <=> Nickel-sirohydrochlorin + 2 H+ (R11626, EC 4.99.1.11). Catalysed by sirohydrochlorin cobalto/nickelchelatase: TL18_00210.
2. Nickel-sirohydrochlorin <=> Nickel-sirohydrochlorin a,c-diamide. Reaction R11627. No gene is listed for this step.
3. Nickel-sirohydrochlorin a,c-diamide <=> 15,17(3)-Seco-F430-17(3)-acid. ATP + Nickel-sirohydrochlorin a,c-diamide + 3 Reduced acceptor + H2O <=> ADP + Orthophosphate + 15,17(3)-Seco-F430-17(3)-acid + 3 Acceptor (R11628, EC 6.3.3.7). Catalysed by Ni-sirohydrochlorin a,c-diamide reductive cyclase subunit CfbC: TL18_04160; Ni-sirohydrochlorin a,c-diamide reductive cyclase subunit CfbD: TL18_10060.
4. 15,17(3)-Seco-F430-17(3)-acid <=> Coenzyme F430. 15,17(3)-Seco-F430-17(3)-acid + ATP <=> Coenzyme F430 + ADP + Orthophosphate (R11629, EC 6.4.1.9). Catalysed by coenzyme F430 synthetase: TL18_08530.

[Further reactions]
  (S)-3-Hydroxybutanoyl-CoA <=> Acetoacetyl-CoA. (S)-3-Hydroxybutanoyl-CoA + NAD+ <=> Acetoacetyl-CoA + NADH + H+ (R01975, EC 1.1.1.35). Catalysed by 3-hydroxyacyl-CoA dehydrogenase: TL18_07665.
  Acetoacetyl-CoA <=> Acetyl-CoA. 2 Acetyl-CoA <=> CoA + Acetoacetyl-CoA (R00238, EC 2.3.1.9). Catalysed by acetyl-CoA C-acetyltransferase: TL18_06755.
  2-Hydroxymuconate <=> gamma-Oxalocrotonate (R03966, EC 5.3.2.6). Catalysed by 4-oxalocrotonate tautomerase: TL18_01230.
  2-Hydroxy-5-methyl-cis,cis-muconate <=> 2-Oxo-5-methyl-cis-muconate (R05389, EC 5.3.2.6). Catalysed by 4-oxalocrotonate tautomerase: TL18_01230.
  Pyruvate <=> Phosphoenolpyruvate. ATP + Pyruvate + H2O <=> AMP + Phosphoenolpyruvate + Orthophosphate (R00199, EC 2.7.9.2). Catalysed by pyruvate, water dikinase: TL18_09205.
  2-Oxoglutarate <=> L-Glutamate. L-Glutamate + NADP+ + H2O <=> 2-Oxoglutarate + Ammonia + NADPH + H+ (R00248, EC 1.4.1.4). Catalysed by glutamate dehydrogenase (NADP+): TL18_08640.
  3-Phospho-D-glycerate <=> 3-Phospho-D-glyceroyl phosphate. ATP + 3-Phospho-D-glycerate <=> ADP + 3-Phospho-D-glyceroyl phosphate (R01512, EC 2.7.2.3). Catalysed by phosphoglycerate kinase: TL18_08790.
  3-Phospho-D-glyceroyl phosphate <=> D-Glyceraldehyde 3-phosphate. D-Glyceraldehyde 3-phosphate + Orthophosphate + NAD+ <=> 3-Phospho-D-glyceroyl phosphate + NADH + H+ (R01061, EC 1.2.1.59). Catalysed by glyceraldehyde-3-phosphate dehydrogenase (NAD(P)+) (phosphorylating): TL18_09080.
  3-Phospho-D-glyceroyl phosphate <=> D-Glyceraldehyde 3-phosphate. D-Glyceraldehyde 3-phosphate + Orthophosphate + NADP+ <=> 3-Phospho-D-glyceroyl phosphate + NADPH + H+ (R01063, EC 1.2.1.59). Catalysed by glyceraldehyde-3-phosphate dehydrogenase (NAD(P)+) (phosphorylating): TL18_09080.
  D-Glyceraldehyde 3-phosphate <=> Glycerone phosphate (R01015, EC 5.3.1.1). Catalysed by triosephosphate isomerase (TIM): TL18_08795.
  D-Glyceraldehyde 3-phosphate + Glycerone phosphate <=> D-Fructose 1,6-bisphosphate. D-Fructose 1,6-bisphosphate <=> Glycerone phosphate + D-Glyceraldehyde 3-phosphate (R01068, EC 4.1.2.13). Catalysed by fructose 1,6-bisphosphate aldolase/phosphatase: TL18_01545; fructose-bisphosphate aldolase / 2-amino-3,7-dideoxy-D-threo-hept-6-ulosonate synthase: TL18_05340.
  D-Fructose 1,6-bisphosphate <=> D-Fructose 6-phosphate. D-Fructose 1,6-bisphosphate + H2O <=> D-Fructose 6-phosphate + Orthophosphate (R00762, EC 3.1.3.11). Catalysed by fructose 1,6-bisphosphate aldolase/phosphatase: TL18_01545.
  Glycine <=> L-Serine. 5,10-Methylenetetrahydrofolate + Glycine + H2O <=> Tetrahydrofolate + L-Serine (R00945, EC 2.1.2.1). Catalysed by glycine hydroxymethyltransferase: TL18_00385.
  2-Phospho-D-glycerate <=> Phosphoenolpyruvate. 2-Phospho-D-glycerate <=> Phosphoenolpyruvate + H2O (R00658, EC 4.2.1.11). Catalysed by enolase 1/2/3: TL18_07280.
  Phenylacetic acid <=> Phenylacetyl-CoA. ATP + Phenylacetic acid + CoA <=> AMP + Diphosphate + Phenylacetyl-CoA (R02539, EC 6.2.1.30). Catalysed by phenylacetate-CoA ligase: TL18_02950, TL18_04260.
  (3S)-3-Hydroxyadipyl-CoA <=> 3-Oxoadipyl-CoA. (3S)-3-Hydroxyadipyl-CoA + NAD+ <=> 3-Oxoadipyl-CoA + NADH + H+ (R06941, EC 1.1.1.157, 1.1.1.35). Catalysed by 3-hydroxyacyl-CoA dehydrogenase: TL18_07665.
  Acetate <=> Acetyl-CoA. ATP + Acetate + CoA <=> AMP + Diphosphate + Acetyl-CoA (R00235, EC 6.2.1.1). Catalysed by acetyl-CoA synthetase: TL18_03400.
  CO2 <=> CO. CO + H2O + 2 Oxidized ferredoxin <=> CO2 + 2 Reduced ferredoxin + 2 H+ (R07157, EC 1.2.7.4). Catalysed by anaerobic carbon-monoxide dehydrogenase iron sulfur subunit: TL18_02100.
  L-Aspartate <=> 4-Phospho-L-aspartate. ATP + L-Aspartate <=> ADP + 4-Phospho-L-aspartate (R00480, EC 2.7.2.4). Catalysed by aspartate kinase: TL18_07845.
  4-Phospho-L-aspartate <=> L-Aspartate 4-semialdehyde. L-Aspartate 4-semialdehyde + Orthophosphate + NADP+ <=> 4-Phospho-L-aspartate + NADPH + H+ (R02291, EC 1.2.1.11). Catalysed by aspartate-semialdehyde dehydrogenase: TL18_07830.
  Acetate <=> Acetyl-CoA. ATP + Acetate + CoA <=> ADP + Acetyl-CoA + Orthophosphate (R00229, EC 6.2.1.13). Catalysed by acetate---CoA ligase (ADP-forming): TL18_07040.
  Pyruvate <=> Phosphoenolpyruvate. ATP + Pyruvate <=> ADP + Phosphoenolpyruvate (R00200, EC 2.7.1.40). Catalysed by pyruvate kinase: TL18_07140.
  Phosphoenolpyruvate <=> Enolpyruvoyl-2-diphospho-5'-guanosine. Phosphoenolpyruvate + GTP <=> Enolpyruvoyl-2-diphospho-5'-guanosine + Diphosphate (R12646, EC 2.7.7.105). Catalysed by 2-phospho-L-lactate/phosphoenolpyruvate guanylyltransferase: TL18_06430.
  Enolpyruvoyl-2-diphospho-5'-guanosine + 7,8-Didemethyl-8-hydroxy-5-deazariboflavin <=> Dehydro coenzyme F420-0. Enolpyruvoyl-2-diphospho-5'-guanosine + 7,8-Didemethyl-8-hydroxy-5-deazariboflavin <=> GMP + Dehydro coenzyme F420-0 (R12648, EC 2.7.8.28). Catalysed by LPPG:FO 2-phospho-L-lactate transferase: TL18_09140.
  Pyruvate <=> Acetyl-CoA. Pyruvate + CoA + NAD+ <=> Acetyl-CoA + CO2 + NADH + H+ (R00209, EC 1.2.1.104). Catalysed by dihydrolipoyl dehydrogenase: TL18_01435.
  (S)-3-Hydroxybutanoyl-CoA <=> Acetoacetyl-CoA. (S)-3-Hydroxybutanoyl-CoA + NADP+ <=> Acetoacetyl-CoA + NADPH + H+ (R01976, EC 1.1.1.157). Catalysed by 3-hydroxybutyryl-CoA dehydrogenase: TL18_07665.
  2-Oxoglutarate <=> Succinyl-CoA. 2-Oxoglutarate + CoA + NAD+ <=> Succinyl-CoA + CO2 + NADH + H+ (R08549, EC 1.2.1.105). Catalysed by dihydrolipoyl dehydrogenase: TL18_01435.
  L-Glutamate <=> L-Glutamyl-tRNA(Glu). tRNA(Glu) + L-Glutamate + ATP <=> L-Glutamyl-tRNA(Glu) + Diphosphate + AMP (R05578, EC 6.1.1.17). Catalysed by glutamyl-tRNA synthetase: gltX (TL18_07185).
  L-Glutamyl-tRNA(Glu) <=> (S)-4-Amino-5-oxopentanoate. L-Glutamyl-tRNA(Glu) + NADPH + H+ <=> (S)-4-Amino-5-oxopentanoate + tRNA(Glu) + NADP+ (R04109, EC 1.2.1.70). Catalysed by glutamyl-tRNA reductase: TL18_09105.
  (S)-4-Amino-5-oxopentanoate <=> 5-Aminolevulinate. 5-Aminolevulinate <=> (S)-4-Amino-5-oxopentanoate (R02272, EC 5.4.3.8). Catalysed by glutamate-1-semialdehyde 2,1-aminomutase: TL18_10480.
  5-Aminolevulinate <=> Porphobilinogen. 2 5-Aminolevulinate <=> Porphobilinogen + 2 H2O (R00036, EC 4.2.1.24). Catalysed by porphobilinogen synthase: TL18_07020.
  Porphobilinogen <=> Hydroxymethylbilane. 4 Porphobilinogen + H2O <=> Hydroxymethylbilane + 4 Ammonia (R00084, EC 2.5.1.61). Catalysed by hydroxymethylbilane synthase: TL18_08540.
  Hydroxymethylbilane <=> Uroporphyrinogen III. Hydroxymethylbilane <=> Uroporphyrinogen III + H2O (R03165, EC 4.2.1.75). Catalysed by uroporphyrinogen-III synthase: TL18_06920.
  Uroporphyrinogen III <=> Precorrin 2. 2 S-Adenosyl-L-methionine + Uroporphyrinogen III <=> 2 S-Adenosyl-L-homocysteine + Precorrin 2 (R03194, EC 2.1.1.107). Catalysed by uroporphyrin-III C-methyltransferase: TL18_06800.
  3-Phospho-D-glycerate <=> 3-Phosphonooxypyruvate. 3-Phospho-D-glycerate + NAD+ <=> 3-Phosphonooxypyruvate + NADH + H+ (R01513, EC 1.1.1.95). Catalysed by D-3-phosphoglycerate dehydrogenase / 2-oxoglutarate reductase: TL18_02595.
  D-Ribose 5-phosphate <=> 5-Phospho-alpha-D-ribose 1-diphosphate. ATP + D-Ribose 5-phosphate <=> AMP + 5-Phospho-alpha-D-ribose 1-diphosphate (R01049, EC 2.7.6.1). Catalysed by ribose-phosphate pyrophosphokinase: TL18_03820.
  L-Serine <=> O-Acetyl-L-serine. L-Serine + Acetyl-CoA <=> O-Acetyl-L-serine + CoA (R00586, EC 2.3.1.30). Catalysed by serine O-acetyltransferase: TL18_06340.
  Hydrogen sulfide + O-Acetyl-L-serine <=> Acetate + L-Cysteine. O-Acetyl-L-serine + Hydrogen sulfide <=> L-Cysteine + Acetate (R00897, EC 2.5.1.47). Catalysed by cysteine synthase: TL18_05020, TL18_06345.
  L-Serine <=> 5,10-Methylenetetrahydromethanopterin. L-Serine + 5,6,7,8-Tetrahydromethanopterin <=> 5,10-Methylenetetrahydromethanopterin + Glycine + H2O (R09099, EC 2.1.2.1). Catalysed by glycine hydroxymethyltransferase: TL18_00385.
  2-Phospho-D-glycerate <=> 3-Phospho-D-glycerate (R01518, EC 5.4.2.12). Catalysed by 2,3-bisphosphoglycerate-independent phosphoglycerate mutase: TL18_01330, TL18_05805.
  4-Hydroxybenzoate <=> Phenol. 4-Hydroxybenzoate <=> Phenol + CO2 (R01238, EC 4.1.1.61). Catalysed by flavin prenyltransferase: TL18_06220.
  Formate <=> CO2. Formate + Coenzyme F420 <=> CO2 + Reduced coenzyme F420 (R10797, EC 1.17.98.3). Catalysed by formate dehydrogenase (coenzyme F420) beta subunit: TL18_00925, TL18_01675; formate dehydrogenase (coenzyme F420) alpha subunit: TL18_01670.
  Formylmethanofuran <=> Formate. Formylmethanofuran + H2O <=> Formate + Methanofuran (R08060, EC 1.2.7.12). Catalysed by formylmethanofuran dehydrogenase subunit A: TL18_00985; formylmethanofuran dehydrogenase subunit B: TL18_00980; formylmethanofuran dehydrogenase subunit C: TL18_00990; formylmethanofuran dehydrogenase subunit D: TL18_00975; 4Fe-4S ferredoxin: TL18_00960; 4Fe-4S ferredoxin: TL18_00955, TL18_00965, TL18_07570; 4Fe-4S ferredoxin: TL18_00970.
  Links Coenzyme M + 5-Methyl-H4SPT and 2-(Methylthio)ethanesulfonate + Tetrahydrosarcinapterin. 5-Methyl-H4SPT + Coenzyme M + 2 Sodium cation(side 1) <=> Tetrahydrosarcinapterin + 2-(Methylthio)ethanesulfonate + 2 Sodium cation(side 2) (R12291, EC 7.2.1.4). Catalysed by tetrahydromethanopterin S-methyltransferase subunit A: TL18_08555, TL18_09295; tetrahydromethanopterin S-methyltransferase subunit B: TL18_09300; tetrahydromethanopterin S-methyltransferase subunit C: TL18_09305; tetrahydromethanopterin S-methyltransferase subunit D: TL18_09310; tetrahydromethanopterin S-methyltransferase subunit E: TL18_09315; tetrahydromethanopterin S-methyltransferase subunit F: TL18_09290; tetrahydromethanopterin S-methyltransferase subunit G: TL18_09285; tetrahydromethanopterin S-methyltransferase subunit H: TL18_09280.
  Formaldehyde <=> 5,10-Methylenetetrahydromethanopterin. 5,6,7,8-Tetrahydromethanopterin + Formaldehyde <=> 5,10-Methylenetetrahydromethanopterin + H2O (R08058, EC 4.2.1.147). Catalysed by bifunctional enzyme Fae/Hps: TL18_10355.
  Methylamine <=> N-Methyl-L-glutamate. Methylamine + L-Glutamate <=> Ammonia + N-Methyl-L-glutamate (R01586, EC 2.1.1.21). Catalysed by methylamine---glutamate N-methyltransferase subunit A: TL18_02065; methylamine---glutamate N-methyltransferase subunit B: TL18_02070; methylamine---glutamate N-methyltransferase subunit C: TL18_02080.
  Coenzyme F420 <=> Reduced coenzyme F420. Coenzyme F420 + Hydrogen <=> Reduced coenzyme F420 (R03025, EC 1.12.98.1). Catalysed by coenzyme F420 hydrogenase subunit alpha: TL18_09880; coenzyme F420 hydrogenase subunit beta: TL18_02075, TL18_09865; coenzyme F420 hydrogenase subunit delta: TL18_09875; coenzyme F420 hydrogenase subunit gamma: TL18_09870.
  L-Aspartate 4-semialdehyde <=> (2S,4S)-4-Hydroxy-2,3,4,5-tetrahydrodipicolinate. L-Aspartate 4-semialdehyde + Pyruvate <=> (2S,4S)-4-Hydroxy-2,3,4,5-tetrahydrodipicolinate + H2O (R10147, EC 4.3.3.7). Catalysed by 4-hydroxy-tetrahydrodipicolinate synthase: TL18_07840.
  Ammonia <=> L-Glutamine. ATP + L-Glutamate + Ammonia <=> ADP + Orthophosphate + L-Glutamine (R00253, EC 6.3.1.2). Catalysed by glutamine synthetase: TL18_01010, TL18_02060.
  D-Glucose 1-phosphate <=> UDP-glucose. UTP + D-Glucose 1-phosphate <=> Diphosphate + UDP-glucose (R00289, EC 2.7.7.9). Catalysed by UTP--glucose-1-phosphate uridylyltransferase: TL18_03925.
  O-Phospho-L-serine <=> L-Serine. O-Phospho-L-serine + H2O <=> L-Serine + Orthophosphate (R00582, EC 3.1.3.3). Catalysed by phosphoserine phosphatase: TL18_01090.
  Ethanol <=> Acetaldehyde. Ethanol + NAD+ <=> Acetaldehyde + NADH + H+ (R00754, EC 1.1.1.1). Catalysed by alcohol dehydrogenase, propanol-preferring: TL18_05985.
  D-Fructose 1-phosphate <=> Glycerone phosphate. D-Fructose 1-phosphate <=> Glycerone phosphate + D-Glyceraldehyde (R02568, EC 4.1.2.13). Catalysed by fructose 1,6-bisphosphate aldolase/phosphatase: TL18_01545; fructose-bisphosphate aldolase / 2-amino-3,7-dideoxy-D-threo-hept-6-ulosonate synthase: TL18_05340.
  D-Glucose 1-phosphate <=> alpha-D-Glucose 6-phosphate (R00959, EC 5.4.2.2). Catalysed by phosphomannomutase / phosphoglucomutase: TL18_01375.
  O-Phospho-L-homoserine <=> L-Threonine. O-Phospho-L-homoserine + H2O <=> L-Threonine + Orthophosphate (R01466, EC 4.2.3.1). Catalysed by threonine synthase: TL18_06120.
  L-Homoserine <=> L-Aspartate 4-semialdehyde. L-Homoserine + NAD+ <=> L-Aspartate 4-semialdehyde + NADH + H+ (R01773, EC 1.1.1.3). Catalysed by homoserine dehydrogenase: TL18_05810.
  L-Homoserine <=> L-Aspartate 4-semialdehyde. L-Homoserine + NADP+ <=> L-Aspartate 4-semialdehyde + NADPH + H+ (R01775, EC 1.1.1.3). Catalysed by homoserine dehydrogenase: TL18_05810.
  L-Homoserine <=> O-Succinyl-L-homoserine. Succinyl-CoA + L-Homoserine <=> CoA + O-Succinyl-L-homoserine (R01777, EC 2.3.1.46). Catalysed by homoserine O-acetyltransferase/O-succinyltransferase: TL18_02355, TL18_05865.
  (S)-Lactaldehyde <=> (S)-Lactate. (S)-Lactaldehyde + NAD+ + H2O <=> (S)-Lactate + NADH + H+ (R01446, EC 1.2.1.22). Catalysed by lactaldehyde dehydrogenase: TL18_02565.
  LL-2,6-Diaminoheptanedioate <=> meso-2,6-Diaminoheptanedioate (R02735, EC 5.1.1.7). Catalysed by diaminopimelate epimerase: TL18_00760.
  meso-2,6-Diaminoheptanedioate <=> L-Lysine. meso-2,6-Diaminoheptanedioate <=> L-Lysine + CO2 (R00451, EC 4.1.1.20). Catalysed by diaminopimelate decarboxylase: TL18_00755.
  L-Fuculose 1-phosphate <=> (S)-Lactaldehyde + Glycerone phosphate. L-Fuculose 1-phosphate <=> Glycerone phosphate + (S)-Lactaldehyde (R02262, EC 4.1.2.17). Catalysed by L-fuculose-phosphate aldolase: TL18_00160.
  2-Carboxy-2,5-dihydro-5-oxofuran-2-acetate <=> 2-Oxo-2,3-dihydrofuran-5-acetate. 2-Carboxy-2,5-dihydro-5-oxofuran-2-acetate <=> 2-Oxo-2,3-dihydrofuran-5-acetate + CO2 (R03470, EC 4.1.1.44). Catalysed by 4-carboxymuconolactone decarboxylase: TL18_02960, TL18_05510.
  3-Hydroxy-5-methylhex-4-enoyl-CoA <=> 5-Methyl-3-oxo-4-hexenoyl-CoA. 3-Hydroxy-5-methylhex-4-enoyl-CoA + NAD+ <=> 5-Methyl-3-oxo-4-hexenoyl-CoA + NADH + H+ (R08094, EC 1.1.1.35). Catalysed by 3-hydroxyacyl-CoA dehydrogenase: TL18_07665.
  2,3,4,5-Tetrahydrodipicolinate <=> (2S,4S)-4-Hydroxy-2,3,4,5-tetrahydrodipicolinate. 2,3,4,5-Tetrahydrodipicolinate + NAD+ + H2O <=> (2S,4S)-4-Hydroxy-2,3,4,5-tetrahydrodipicolinate + NADH + H+ (R04198, EC 1.17.1.8). Catalysed by 4-hydroxy-tetrahydrodipicolinate reductase: TL18_07835.
  2,3,4,5-Tetrahydrodipicolinate <=> (2S,4S)-4-Hydroxy-2,3,4,5-tetrahydrodipicolinate. 2,3,4,5-Tetrahydrodipicolinate + NADP+ + H2O <=> (2S,4S)-4-Hydroxy-2,3,4,5-tetrahydrodipicolinate + NADPH + H+ (R04199, EC 1.17.1.8). Catalysed by 4-hydroxy-tetrahydrodipicolinate reductase: TL18_07835.
  N-Succinyl-LL-2,6-diaminoheptanedioate <=> N-Succinyl-2-L-amino-6-oxoheptanedioate. N-Succinyl-LL-2,6-diaminoheptanedioate + 2-Oxoglutarate <=> N-Succinyl-2-L-amino-6-oxoheptanedioate + L-Glutamate (R04475, EC 2.6.1.17). Catalysed by acetylornithine/N-succinyldiaminopimelate aminotransferase: TL18_00740.
  trans-3-Chloro-2-propene-1-ol <=> trans-3-Chloroallyl aldehyde. trans-3-Chloro-2-propene-1-ol + NAD+ <=> trans-3-Chloroallyl aldehyde + NADH + H+ (R05233, EC 1.1.1.1). Catalysed by alcohol dehydrogenase, propanol-preferring: TL18_05985.
  cis-3-Chloro-2-propene-1-ol <=> cis-3-Chloroallyl aldehyde. cis-3-Chloro-2-propene-1-ol + NAD+ <=> cis-3-Chloroallyl aldehyde + NADH + H+ (R05234, EC 1.1.1.1). Catalysed by alcohol dehydrogenase, propanol-preferring: TL18_05985.
  1-Hydroxymethylnaphthalene <=> 1-Naphthaldehyde. 1-Hydroxymethylnaphthalene + NAD+ <=> 1-Naphthaldehyde + NADH + H+ (R06917, EC 1.1.1.1). Catalysed by alcohol dehydrogenase, propanol-preferring: TL18_05985.
  (2-Naphthyl)methanol <=> 2-Naphthaldehyde. (2-Naphthyl)methanol + NAD+ <=> 2-Naphthaldehyde + NADH + H+ (R06927, EC 1.1.1.1). Catalysed by alcohol dehydrogenase, propanol-preferring: TL18_05985.
  2,4-Diamino-6-nitrotoluene <=> 2,4-Diamino-6-hydroxylaminotoluene (R08034, EC 1.2.7.1). Catalysed by pyruvate ferredoxin oxidoreductase alpha subunit: porA; pyruvate ferredoxin oxidoreductase beta subunit: TL18_02105; pyruvate ferredoxin oxidoreductase delta subunit: TL18_02115; pyruvate ferredoxin oxidoreductase gamma subunit: TL18_02120; anaerobic carbon-monoxide dehydrogenase iron sulfur subunit: TL18_02100.

[Other genes on the map]
  TL18_04120: ABC transporter ATP-binding protein [K00400]
  TL18_09125: ABC transporter ATP-binding protein [K00400]
  TL18_09330: methyl-coenzyme M reductase [K03421]
  TL18_09335: methyl-coenzyme M reductase [K03422]

[Modules complete in this genome]
  Coenzyme M biosynthesis (M00358)
  F420 biosynthesis, archaea (M00378)
  2-Oxocarboxylic acid chain extension, 2-oxoglutarate => 2-oxoadipate => 2-oxopimelate => 2-oxosuberate (M00608)
  Methanogenesis, CO2 => methane (M00567)
  Pentose phosphate pathway, archaea, fructose-6P => ribose-5P (M00580)
